phosphatidate metabolism, as a signaling molecule in Ectocarpus
Subsystem of phaeogem Ectocarpus sp2 MALE, a genome-scale metabolic model of Ectocarpus. It holds 4 reactions and 43 genes.

1. 1-phosphatidyl-1D-myo-inositol-4,5-bisphosphate inositoltrisphosphohydrolase
   a 1-phosphatidyl-1D-myo-inositol 4,5-bisphosphate + H2O => a 1,2-diacyl-sn-glycerol + D-myo-inositol (1,4,5)-trisphosphate + H+  (cytosol)
   Genes: (Ecto_sp2_M_contig7112_14125_1) or (Ecto_sp2_M_contig566_12321_1) or (Ecto_sp2_M_contig11895_1446_1) or (Ecto_sp2_M_contig2237_6261_1) or (Ecto_sp2_M_contig2237_6261_1 and Ecto_sp2_M_contig11895_1446_1)

2. diacylglycerol kinase
   ATP + a 1,2-diacyl-sn-glycerol => H+ + a phosphatidate + ADP  (cytosol)
   Genes: (Ecto_sp2_M_contig1221_1658_1) or (Ecto_sp2_M_contig15849_3786_1) or (Ecto_sp2_M_contig12_1521_1) or (Ecto_sp2_M_contig4053_10009_1) or (Ecto_sp2_M_contig930_16235_1) or (Ecto_sp2_M_contig930_16235_1 and Ecto_sp2_M_contig8790_15763_1) or (Ecto_sp2_M_contig3520_9083_1 and Ecto_sp2_M_contig4053_10009_1) or (Ecto_sp2_M_contig11241_970_1) or (Ecto_sp2_M_contig148_3261_1) or (Ecto_sp2_M_contig4655_10876_1) or (Ecto_sp2_M_contig764_14655_1) or (Ecto_sp2_M_contig14751_3230_1)

3. Phospholipase D
   a phosphatidylcholine + H2O => a phosphatidate + choline + H+  (cytosol)
   Genes: (predicted_E_fasciculatus_M_contig297_9761_1_vs_Ecto-sp2_M_contig4598) or (predicted_P_lacustris_contig1023_305_1_vs_Ecto-sp2_M_contig4598) or (predicted_Ecto_sp9_F_contig6140_13828_1_vs_Ecto-sp2_M_contig4598) or (predicted_A_nodosum_M_contig1485_15_2_vs_Ecto-sp2_M_contig4598) or (predicted_Ecto_sp3_F_contig10669_636_1_vs_Ecto-sp2_M_contig4598) or (predicted_Ecto_sp1_M_contig183_4293_1_vs_Ecto-sp2_M_contig4598) or (predicted_E_siliculosus_1a_M_contig27_8200_1_vs_Ecto-sp2_M_contig4598) or (predicted_D_herbacea_M_contig38_9693_1_vs_Ecto-sp2_M_contig4598) or (predicted_S_firma_M_contig1222_1934_1_vs_Ecto-sp2_M_contig4598) or (predicted_UNPIN0005CG0570_vs_Ecto-sp2_M_contig4598) or (predicted_C_linearis_contig21_5345_1_vs_Ecto-sp2_M_contig4598) or (predicted_S_fusiforme_g9271_t2_vs_Ecto-sp2_M_contig4598) or (predicted_S_dermatodea_contig3926_10461_1_vs_Ecto-sp2_M_contig4598) or (predicted_SJ08019_vs_Ecto-sp2_M_contig4598) or (predicted_S_latissima_F_contig920_16979_1_vs_Ecto-sp2_M_contig4598) or (predicted_P_fluviatile_contig51_11520_1_vs_Ecto-sp2_M_contig4598) or (predicted_S_promiscuus_M_contig22_6344_1_vs_Ecto-sp2_M_contig4598) or (predicted_P_littoralis_Contig129_19_2_vs_Ecto-sp2_M_contig4598) or (predicted_F_mitchelliae_contig2124_5480_1_vs_Ecto-sp2_M_contig4598) or (predicted_C_okamuranus_04185_vs_Ecto-sp2_M_contig4598) or (predicted_E_crouaniorum_2c_M_contig3_9055_1_vs_Ecto-sp2_M_contig4598) or (predicted_Ec_08_003110_1_vs_Ecto-sp2_M_contig4598) or (predicted_F_serratus_M_contig1111_1054_1_vs_Ecto-sp2_M_contig4598) or (predicted_S_fusiforme_g9271_t1_vs_Ecto-sp2_M_contig4598) or (predicted_E_crouaniorum_2c_M_contig5_14065_1_vs_Ecto-sp2_M_contig4598) or (predicted_Ecto_sp6_S_contig65_15390_1_vs_Ecto-sp2_M_contig4598)

4. 1,2-diacyl-sn-glycerol 3-phosphate phosphohydrolase
   a 1,2-diacyl-sn-glycerol 3-diphosphate + H2O => a phosphatidate + phosphate + H+  (cytosol)
   Genes: Ecto_sp2_M_contig11502_1159_1

Genes: Ecto_sp2_M_contig7112_14125_1, Ecto_sp2_M_contig566_12321_1, Ecto_sp2_M_contig11895_1446_1, Ecto_sp2_M_contig2237_6261_1, Ecto_sp2_M_contig1221_1658_1, Ecto_sp2_M_contig15849_3786_1, Ecto_sp2_M_contig12_1521_1, Ecto_sp2_M_contig4053_10009_1, Ecto_sp2_M_contig930_16235_1, Ecto_sp2_M_contig8790_15763_1, Ecto_sp2_M_contig3520_9083_1, Ecto_sp2_M_contig11241_970_1, Ecto_sp2_M_contig148_3261_1, Ecto_sp2_M_contig4655_10876_1, Ecto_sp2_M_contig764_14655_1, Ecto_sp2_M_contig14751_3230_1, predicted_E_fasciculatus_M_contig297_9761_1_vs_Ecto-sp2_M_contig4598, predicted_P_lacustris_contig1023_305_1_vs_Ecto-sp2_M_contig4598, predicted_Ecto_sp9_F_contig6140_13828_1_vs_Ecto-sp2_M_contig4598, predicted_A_nodosum_M_contig1485_15_2_vs_Ecto-sp2_M_contig4598, predicted_Ecto_sp3_F_contig10669_636_1_vs_Ecto-sp2_M_contig4598, predicted_Ecto_sp1_M_contig183_4293_1_vs_Ecto-sp2_M_contig4598, predicted_E_siliculosus_1a_M_contig27_8200_1_vs_Ecto-sp2_M_contig4598, predicted_D_herbacea_M_contig38_9693_1_vs_Ecto-sp2_M_contig4598, predicted_S_firma_M_contig1222_1934_1_vs_Ecto-sp2_M_contig4598, predicted_UNPIN0005CG0570_vs_Ecto-sp2_M_contig4598, predicted_C_linearis_contig21_5345_1_vs_Ecto-sp2_M_contig4598, predicted_S_fusiforme_g9271_t2_vs_Ecto-sp2_M_contig4598, predicted_S_dermatodea_contig3926_10461_1_vs_Ecto-sp2_M_contig4598, predicted_SJ08019_vs_Ecto-sp2_M_contig4598, predicted_S_latissima_F_contig920_16979_1_vs_Ecto-sp2_M_contig4598, predicted_P_fluviatile_contig51_11520_1_vs_Ecto-sp2_M_contig4598, predicted_S_promiscuus_M_contig22_6344_1_vs_Ecto-sp2_M_contig4598, predicted_P_littoralis_Contig129_19_2_vs_Ecto-sp2_M_contig4598, predicted_F_mitchelliae_contig2124_5480_1_vs_Ecto-sp2_M_contig4598, predicted_C_okamuranus_04185_vs_Ecto-sp2_M_contig4598, predicted_E_crouaniorum_2c_M_contig3_9055_1_vs_Ecto-sp2_M_contig4598, predicted_Ec_08_003110_1_vs_Ecto-sp2_M_contig4598, predicted_F_serratus_M_contig1111_1054_1_vs_Ecto-sp2_M_contig4598, predicted_S_fusiforme_g9271_t1_vs_Ecto-sp2_M_contig4598, predicted_E_crouaniorum_2c_M_contig5_14065_1_vs_Ecto-sp2_M_contig4598, predicted_Ecto_sp6_S_contig65_15390_1_vs_Ecto-sp2_M_contig4598, Ecto_sp2_M_contig11502_1159_1